# Glycerolipid metabolism - Vibrio cholerae O1 El Tor FJ147
KEGG pathway vcf00561
Organism: Vibrio cholerae O1 El Tor FJ147 (Prokaryotes > Bacteria > other Gammaproteobacteria > Vibrio)
Genes are placed on KEGG's reference pathway by orthology. The organism may not use every step.
Class: Metabolism > Lipid metabolism

Acylglycerol degradation (module M00098, partly present):
1. Triacylglycerol => 1,2-Diacyl-sn-glycerol. Triacylglycerol + H2O <=> 1,2-Diacyl-sn-glycerol + Fatty acid (R02250, EC 3.1.1.3). Catalysed by triacylglycerol lipase: IR04_00980.
2. 1,2-Diacyl-sn-glycerol => 1-Acylglycerol. 1,2-Diacyl-sn-glycerol + H2O <=> 1-Acylglycerol + Fatty acid (R02687, EC 3.1.1.3). Catalysed by triacylglycerol lipase: IR04_00980.
3. 1-Acylglycerol => Glycerol. Reaction R01351. No gene is listed for this step.

Further reactions:
  sn-Glycerol 3-phosphate => 1-Acyl-sn-glycerol 3-phosphate. sn-Glycerol 3-phosphate + Acyl-CoA <=> 1-Acyl-sn-glycerol 3-phosphate + CoA (R00851, EC 2.3.1.15). Catalysed by glycerol-3-phosphate O-acyltransferase: IR04_05400.
  1-Acyl-sn-glycerol 3-phosphate => Phosphatidate. Phosphatidate + CoA <=> 1-Acyl-sn-glycerol 3-phosphate + Acyl-CoA (R02241, EC 2.3.1.51). Catalysed by 1-acyl-sn-glycerol-3-phosphate acyltransferase: IR04_17675.
  Glycerol => sn-Glycerol 3-phosphate. ATP + Glycerol <=> ADP + sn-Glycerol 3-phosphate (R00847, EC 2.7.1.30). Catalysed by glycerol kinase: glpK (IR04_03215).
  Acyl phosphate + sn-Glycerol 3-phosphate => 1-Acyl-sn-glycerol 3-phosphate. Acyl phosphate + sn-Glycerol 3-phosphate <=> 1-Acyl-sn-glycerol 3-phosphate + Orthophosphate (R12241, EC 2.3.1.275). Catalysed by acyl phosphate:glycerol-3-phosphate acyltransferase: IR04_07565.
  1,2-Diacyl-sn-glycerol => Phosphatidate. ATP + 1,2-Diacyl-sn-glycerol <=> ADP + Phosphatidate (R02240, EC 2.7.1.107). Catalysed by diacylglycerol kinase (ATP): IR04_03060.
  Digalactosyl-diacylglycerol => 1,2-Diacyl-3-beta-D-galactosyl-sn-glycerol. Digalactosyl-diacylglycerol + H2O <=> 1,2-Diacyl-3-beta-D-galactosyl-sn-glycerol + D-Galactose (R04470, EC 3.2.1.22). Catalysed by alpha-galactosidase: IR04_13670.
  D-Glycerate => 2-Phospho-D-glycerate. D-Glycerate + ATP <=> 2-Phospho-D-glycerate + ADP (R08572, EC 2.7.1.165). Catalysed by glycerate 2-kinase: IR04_03955.
  Acyl-[acyl-carrier protein] => Acyl phosphate. Acyl-[acyl-carrier protein] + Orthophosphate <=> Acyl phosphate + Acyl-carrier protein (R12240, EC 2.3.1.274). Catalysed by phosphate acyltransferase: IR04_15260.
